blankName (saracardoso/Metabolic_Models): Starch and sucrose metabolism
Organism: Homo sapiens
38 reactions and 31 genes.

reaction | equation | compartment | EC | gene rule | PMID
MAR04122 | H2O + 2 NAD+ + UDP-glucose => 3 H+ + 2 NADH + UDP-glucuronate | cytosol | 1.1.1.22 | UGDH | 9737970, 9850599
MAR04837 | H2O + trehalose => 2 glucose | extracellular | 3.2.1.28 | TREH or PGGHG | 5125320, 8222277, 8773341, 9427547 Closed in the default model.
MAR09727 | UDP-glucose => H+ + UDP + glycogen | cytosol | 2.4.1.11 | GYS1 or GYS2 or PPP1R3C or PPP1R3B | - Closed in the default model.
MAR08568 | H2O + maltodecaose => fructose + maltononaose | cytosol | 3.2.1.1 | LYZL1 or AMY1B or AMY1C or AMY1A or AMY2B or AMY2A | - Closed in the default model.
MAR08570 | 2 H2O + maltononaose => 2 fructose + maltoheptaose | cytosol | 3.2.1.1 | LYZL1 or AMY1B or AMY1C or AMY1A or AMY2B or AMY2A | - Closed in the default model.
MAR08572 | H2O + maltoheptaose => fructose + maltohexaose | cytosol | 3.2.1.1 | LYZL1 or AMY1B or AMY1C or AMY1A or AMY2B or AMY2A | - Closed in the default model.
MAR08574 | H2O + maltohexaose => fructose + maltopentaose | cytosol | 3.2.1.1 | LYZL1 or AMY1B or AMY1C or AMY1A or AMY2B or AMY2A | - Closed in the default model.
MAR08576 | H2O + maltopentaose => fructose + maltotetraose | cytosol | 3.2.1.1 | LYZL1 or AMY1B or AMY1C or AMY1A or AMY2B or AMY2A | - Closed in the default model.
MAR08578 | H2O + maltotetraose => fructose + maltotriose | cytosol | 3.2.1.1 | LYZL1 or AMY1B or AMY1C or AMY1A or AMY2B or AMY2A | -
MAR08591 | H2O + maltotriose => glucose + maltose | cytosol | 3.2.1.20 | GANC or MGAM | -
MAR08582 | H2O + maltose => 2 fructose | cytosol | 3.2.1.1 | LYZL1 or AMY1B or AMY1C or AMY1A or AMY2B or AMY2A | - Closed in the default model.
MAR08587 | H2O + maltose => 2 glucose | cytosol | 3.2.1.20 | GANC or MGAM | - Closed in the default model.
MAR08580 | H2O + maltotriose => fructose + maltose | cytosol | 3.2.1.1 | LYZL1 or AMY1B or AMY1C or AMY1A or AMY2B or AMY2A | - Closed in the default model.
MAR08569 | H2O + maltodecaose => glucose + maltononaose | extracellular | 3.2.1.1 | LYZL1 or AMY1B or AMY1C or AMY1A or AMY2B or AMY2A | - Closed in the default model.
MAR08571 | 2 H2O + maltononaose => 2 glucose + maltoheptaose | extracellular | 3.2.1.1 | LYZL1 or AMY1B or AMY1C or AMY1A or AMY2B or AMY2A | - Closed in the default model.
MAR08573 | H2O + maltoheptaose => glucose + maltohexaose | extracellular | 3.2.1.1 | LYZL1 or AMY1B or AMY1C or AMY1A or AMY2B or AMY2A | - Closed in the default model.
MAR08575 | H2O + maltohexaose => glucose + maltopentaose | extracellular | 3.2.1.1 | LYZL1 or AMY1B or AMY1C or AMY1A or AMY2B or AMY2A | - Closed in the default model.
MAR08577 | H2O + maltopentaose => glucose + maltotetraose | extracellular | 3.2.1.1 | LYZL1 or AMY1B or AMY1C or AMY1A or AMY2B or AMY2A | - Closed in the default model.
MAR08579 | H2O + maltotetraose => glucose + maltotriose | extracellular | 3.2.1.1 | LYZL1 or AMY1B or AMY1C or AMY1A or AMY2B or AMY2A | - Closed in the default model.
MAR08581 | H2O + maltotriose => glucose + maltose | extracellular | 3.2.1.1 | LYZL1 or AMY1B or AMY1C or AMY1A or AMY2B or AMY2A | - Closed in the default model.
MAR03989 | H2O + maltose => 2 glucose | extracellular | 3.2.1.20 | CAPN3 or GAA or GANC or MGAM | 1885588, 2141837, 3128290, 6362728, 7358666 Closed in the default model.
MAR08592 | H2O + maltotriose => glucose + maltose | lysosome | 3.2.1.20 | GAA | - Closed in the default model.
MAR08589 | H2O + maltose => 2 glucose | lysosome | 3.2.1.20 | GAA | - Closed in the default model.
MAR08583 | 8 H2O + starch structure 1 => 8 glucose + starch structure 2 | extracellular | 3.2.1.3 | MGAM | - Closed in the default model.
MAR08584 | H2O + starch structure 2 => glucose + maltose | extracellular | 3.2.1.10 | SI | - Closed in the default model.
MAR00072: Alpha-Amylase, Extracellular (Glygn2 -> Glygn4) | 8 H2O + glycogenin G4G7 => 8 glucose + Glycogen, Structure 4 (Glycogenin-1,6-{2[1,4-Glc], [1,4-Glc]}) | extracellular | 3.2.1.1 | (SLC7A9 and SLC3A1) or SLC3A2 or AMY1B or AMY1C or AMY1A or AMY2B or AMY2A | - Closed in the default model.
MAR01560: Oligo-1, 6-Glucosidase (Glygn4 -> Glygn5), Extracellular | H2O + Glycogen, Structure 4 (Glycogenin-1,6-{2[1,4-Glc], [1,4-Glc]}) => glucose + Glycogen, Structure 5 (Glycogenin-2[1,4-Glc]) | extracellular | 3.2.1.10 | SI | - Closed in the default model.
MAR01812: Alpha, Alpha-Trehalase | H2O + trehalose => 2 glucose | cytosol | 3.2.1.28 | TREH or PGGHG | - Closed in the default model.
MAR02021: UDPglucose Pyrophosphohydrolase | H2O + UDP-glucose => 2 H+ + UMP + glucose-1-phosphate | extracellular | 3.6.1.45 | ENPP3 or ENPP1 | 11579996, 11946484, 12429023, 12846830, 1315502, 2822037, 2848456, 3001038, 4403504, 7532398, 7860751, 8001561
MAR05395 | glycogenin + 8 UDP-glucose => glycogenin G8 + 8 H+ + 8 UDP | cytosol | 2.4.1.186 | GYG2 or GYG1 | 12133002, 4475632, 5810070
MAR05396 | glycogenin G8 + 3 UDP-glucose => glycogenin G11 + 3 H+ + 3 UDP | cytosol | 2.4.1.11 | GYG2 or GYS1 or GYS2 or GYG1 | 12133002, 4475632, 5810070
MAR05397 | glycogenin G11 => glycogenin G4G7 | cytosol | 2.4.1.18 | GBE1 | 12133002, 4475632, 5810070
MAR05398 | glycogenin G4G7 + 3 Pi => 3 glucose-1-phosphate + glycogenin G4G4 | cytosol | 2.4.1.1 | PYGM or PYGL or PYGB | 12133002, 4475632, 5810070
MAR08585 | 1,3-bisphospho-D-glycerate + glucose-1-phosphate => 3-phospho-D-glycerate + glucose-1,6-bisphosphate | cytosol | 2.7.1.106 | PGM2L1 | -
MAR05399 | glycogenin G4G4 => glycogenin G7G1 | cytosol | 2.4.1.25 | AGL | 12133002, 4475632, 5810070
MAR05400 | glycogenin G7G1 + H2O => glucose + glycogenin G7 | cytosol | 3.2.1.33 | AGL | 12133002, 4475632, 5810070
MAR05401 | glycogenin G7 + 7 Pi => 7 glucose-1-phosphate + glycogenin | cytosol | 2.4.1.1 | PYGM or PYGL or PYGB | 12133002, 4475632, 5810070
MAR01380: Glycogen Debranching Enzyme | glycogenin G4G4 + H2O => glucose + glycogenin G7 | cytosol | 3.2.1.33 | AGL | 1374391

Genes: CAPN3, GAA, GANC, MGAM, UGDH, TREH, PGGHG, GYG2, GYG1, GYS1, GYS2, PPP1R3C, PPP1R3B, GBE1, PYGM, PYGL, PYGB, AGL, LYZL1, AMY1B, AMY1C, AMY1A, AMY2B, AMY2A, SI, PGM2L1, SLC7A9, SLC3A1, SLC3A2, ENPP3, ENPP1